Lipid Metabolism in an organism or community that the file does not name
Subsystem of carve_Btheta (inestm28/BioinformaticsDissertation2022), a genome-scale metabolic model of an organism or community that the file does not name. It holds 9 reactions and 6 genes.
The model file names no subsystems; reactions are grouped by the subsystem or pathway that their identifiers have in BiGG, VMH, KEGG or MetaCyc, so a group may be only a fragment of its pathway.

1. 3-Methyl-2-oxopentanoate:lipoamide oxidoreductase(decarboxylating and acceptor-2-methylpropanoylating), EC 1.2.4.4
   (S)-3-Methyl-2-oxopentanoate + H+ + Lipoamide -> S-(2-Methylbutanoyl)-dihydrolipoamide + CO2  (cytosol)

2. S-2-methylbutanoyl-CoA enzyme N6-dihydrolipoyllysine
   S-(2-Methylbutanoyl)-dihydrolipoamide + Coenzyme A <-> 2-Methylbutanoyl-CoA + Dihydrolipoamide  (cytosol)
   Genes: WP_008766153.1

3. 2-methylpropanoyl-CoA enzyme N6-dihydrolipoyllysine
   Dihydrolipoamide + Isobutyryl-CoA <-> S-(2-Methylpropanoyl)-dihydrolipoamide + Coenzyme A + H+  (cytosol)
   Genes: WP_008766153.1

4. Glycerate kinase
   ATP + (R)-Glycerate -> 3-Phospho-D-glycerate + ADP + H+  (cytosol)
   Genes: WP_011107778.1

5. Glycerophosphodiester phosphodiesterase (Glycerophosphocholine)
   Sn-Glycero-3-phosphocholine + H2O -> Choline + Glycerol 3-phosphate + H+  (extracellular space)
   Genes: WP_011107159.1 or WP_062694907.1 or WP_062695267.1

6. Glycerophosphodiester phosphodiesterase (Glycerophosphoethanolamine)
   Glycerophosphoglycerol + H2O -> Glycerol 3-phosphate + Glycerol + H+  (extracellular space)
   Genes: WP_011107159.1 or WP_062694907.1 or WP_062695267.1

7. Glycerophosphodiester phosphodiesterase (Glycerophosphoserine)
   Glycerophosphoserine + H2O -> Glycerol 3-phosphate + H+ + L-Serine  (extracellular space)
   Genes: WP_011107159.1 or WP_062694907.1 or WP_062695267.1

8. Glycerophosphodiester phosphodiesterase (Glycerophosphoglycerol)
   Glycerophosphoglycerol [extracellular space] + H2O [cytosol] -> Glycerol 3-phosphate [cytosol] + Glycerol [cytosol] + H+ [cytosol]
   Genes: WP_011107159.1 or WP_062694907.1 or WP_062695267.1

9. NAD diphosphatase, peroxisomal
   H2O + Nicotinamide adenine dinucleotide <-> AMP + NMN + 2 H+  (cytosol)
   Genes: WP_008765723.1